A KEGG organism pathway
Organism: Bacillus thuringiensis serovar finitimus YBT-020 (Prokaryotes > Bacteria > Bacilli > Bacillus)
Derived from the reference map by orthology, which does not show that the pathway is active here.

Reaction sequence 1:
1) D-Fructose 6-phosphate => D-Glucosamine 6-phosphate. L-Glutamine + D-Fructose 6-phosphate <=> L-Glutamate + D-Glucosamine 6-phosphate (R00768, EC 2.6.1.16). Catalysed by glutamine---fructose-6-phosphate transaminase (isomerizing): YBT020_00785.
2) D-Glucosamine 6-phosphate <=> alpha-D-Glucosamine 1-phosphate. alpha-D-Glucosamine 1-phosphate <=> D-Glucosamine 6-phosphate (R02060, EC 5.4.2.10). Catalysed by phosphoglucosamine mutase: glmM (YBT020_00775).
3) alpha-D-Glucosamine 1-phosphate => N-Acetyl-alpha-D-glucosamine 1-phosphate. Acetyl-CoA + alpha-D-Glucosamine 1-phosphate <=> CoA + N-Acetyl-alpha-D-glucosamine 1-phosphate (R05332, EC 2.3.1.157). Catalysed by bifunctional UDP-N-acetylglucosamine pyrophosphorylase / glucosamine-1-phosphate N-acetyltransferase: glmU (YBT020_00230).
4) N-Acetyl-alpha-D-glucosamine 1-phosphate => UDP-N-acetyl-alpha-D-glucosamine. UTP + N-Acetyl-alpha-D-glucosamine 1-phosphate <=> Diphosphate + UDP-N-acetyl-alpha-D-glucosamine (R00416, EC 2.7.7.23). Catalysed by bifunctional UDP-N-acetylglucosamine pyrophosphorylase / glucosamine-1-phosphate N-acetyltransferase: glmU.
5) UDP-N-acetyl-alpha-D-glucosamine => UDP-N-acetyl-3-(1-carboxyvinyl)-D-glucosamine. Phosphoenolpyruvate + UDP-N-acetyl-alpha-D-glucosamine <=> UDP-N-acetyl-3-(1-carboxyvinyl)-D-glucosamine + Orthophosphate (R00660, EC 2.5.1.7). Catalysed by UDP-N-acetylglucosamine 1-carboxyvinyltransferase: YBT020_26365, YBT020_26610.
6) UDP-N-acetyl-3-(1-carboxyvinyl)-D-glucosamine => UDP-N-acetylmuramate. UDP-N-acetylmuramate + NAD+ <=> UDP-N-acetyl-3-(1-carboxyvinyl)-D-glucosamine + NADH + H+ (R03191, EC 1.3.1.98). Catalysed by UDP-N-acetylmuramate dehydrogenase: murB (YBT020_19205), YBT020_25215. Alternatively: UDP-N-acetylmuramate + NADP+ <=> UDP-N-acetyl-3-(1-carboxyvinyl)-D-glucosamine + NADPH + H+ (R03192, EC 1.3.1.98). Catalysed by UDP-N-acetylmuramate dehydrogenase: murB, YBT020_25215.

Reaction sequence 2:
1) alpha-D-Glucose => alpha-D-Glucose 6-phosphate. ATP + alpha-D-Glucose <=> ADP + alpha-D-Glucose 6-phosphate (R01786, EC 2.7.1.2). Catalysed by glucokinase: YBT020_10415, YBT020_21005.
2) alpha-D-Glucose 6-phosphate <=> D-Glucose 1-phosphate. D-Glucose 1-phosphate <=> alpha-D-Glucose 6-phosphate (R00959, EC 5.4.2.2). Catalysed by phosphoglucomutase: YBT020_24160.
3) D-Glucose 1-phosphate <=> UDP-glucose. UTP + D-Glucose 1-phosphate <=> Diphosphate + UDP-glucose (R00289, EC 2.7.7.9). Catalysed by UTP--glucose-1-phosphate uridylyltransferase: YBT020_24155, YBT020_26295.

Reaction sequence 3 (genes listed for only part of it):
1) D-Mannose => D-Mannose 6-phosphate. Reaction R01326. No gene is listed for this step.
2) D-Mannose 6-phosphate <=> D-Mannose 1-phosphate (R01818, EC 5.4.2.8). Catalysed by mannose-1-phosphate guanylyltransferase / phosphomannomutase: YBT020_21025.
3) D-Mannose 1-phosphate <=> GDP-mannose. GTP + D-Mannose 1-phosphate <=> Diphosphate + GDP-mannose (R00885, EC 2.7.7.13). Catalysed by mannose-1-phosphate guanylyltransferase / phosphomannomutase: YBT020_21025.

Further reactions:
  1,6-Anhydro-N-acetyl-beta-muramate => N-Acetylmuramic acid 6-phosphate. ATP + 1,6-Anhydro-N-acetyl-beta-muramate + H2O <=> ADP + N-Acetylmuramic acid 6-phosphate (R12755, EC 2.7.1.170). Catalysed by anhydro-N-acetylmuramic acid kinase: anmK (YBT020_12475).
  UDP-glucose => UDP-glucuronate. UDP-glucose + H2O + 2 NAD+ <=> UDP-glucuronate + 2 NADH + 2 H+ (R00286, EC 1.1.1.22). Catalysed by UDPglucose 6-dehydrogenase: YBT020_25920, YBT020_26250.
  alpha-D-Galactose 1-phosphate <=> UDP-alpha-D-galactose. UDP-glucose + alpha-D-Galactose 1-phosphate <=> D-Glucose 1-phosphate + UDP-alpha-D-galactose (R00955, EC 2.7.7.12). Catalysed by UDPglucose--hexose-1-phosphate uridylyltransferase: YBT020_10450.
  UDP-glucose <=> UDP-alpha-D-galactose (R00291, EC 5.1.3.2). Catalysed by UDP-glucose 4-epimerase: YBT020_01445, YBT020_26235, YBT020_27205.
  D-Glucosamine 6-phosphate => D-Fructose 6-phosphate. D-Glucosamine 6-phosphate + H2O <=> D-Fructose 6-phosphate + Ammonia (R00765, EC 3.5.99.6). Catalysed by glucosamine-6-phosphate deaminase: nagB (YBT020_19960).
  UDP-N-acetyl-alpha-D-glucosamine <=> UDP-N-acetyl-D-mannosamine (R00420, EC 5.1.3.14). Catalysed by UDP-N-acetylglucosamine 2-epimerase (non-hydrolysing): YBT020_25915.
  Chitin => N-Acetyl-D-glucosamine. Chitin + H2O <=> N-Acetyl-D-glucosamine + Chitin (R01206, EC 3.2.1.14). Catalysed by chitinase: YBT020_02460, YBT020_18245.
  N-Acetyl-D-glucosamine 6-phosphate => D-Glucosamine 6-phosphate. N-Acetyl-D-glucosamine 6-phosphate + H2O <=> D-Glucosamine 6-phosphate + Acetate (R02059, EC 3.5.1.25). Catalysed by N-acetylglucosamine-6-phosphate deacetylase: YBT020_10425, YBT020_19965.
  N-Acetyl-D-glucosamine => N-Acetyl-D-glucosamine 6-phosphate. Protein N(pi)-phospho-L-histidine + N-Acetyl-D-glucosamine <=> Protein histidine + N-Acetyl-D-glucosamine 6-phosphate (R05199, EC 2.7.1.193). Catalysed by sugar PTS system EIIA component: YBT020_26525; N-acetylglucosamine PTS system EIICBA or EIICB component: YBT020_02745.
  Chitin => Chitobiose. Chitin + H2O <=> Chitobiose + Chitin (R02334, EC 3.2.1.14). Catalysed by chitinase: YBT020_02460, YBT020_18245.
  N-Acetylmuramic acid 6-phosphate <=> N-Acetyl-D-glucosamine 6-phosphate. (R)-Lactate + N-Acetyl-D-glucosamine 6-phosphate <=> N-Acetylmuramic acid 6-phosphate + H2O (R08555, EC 4.2.1.126). Catalysed by N-acetylmuramic acid 6-phosphate etherase: murQ (YBT020_04410).
  N-Acetylmuramate => N-Acetylmuramic acid 6-phosphate. N-Acetylmuramate + Protein N(pi)-phospho-L-histidine <=> N-Acetylmuramic acid 6-phosphate + Protein histidine (R08559, EC 2.7.1.192). Catalysed by sugar PTS system EIIA component: YBT020_26525.
  alpha-D-Glucose 6-phosphate <=> beta-D-Fructose 6-phosphate (R02740, EC 5.3.1.9). Catalysed by glucose-6-phosphate isomerase: pgi (YBT020_24055).
  alpha-D-Glucose 6-phosphate <=> D-Fructose 6-phosphate (R13199, EC 5.3.1.9). Catalysed by glucose-6-phosphate isomerase: pgi.
  D-Glucose 1-phosphate <=> ADP-glucose. ATP + D-Glucose 1-phosphate <=> Diphosphate + ADP-glucose (R00948, EC 2.7.7.27). Catalysed by glucose-1-phosphate adenylyltransferase: YBT020_24005, glgC (YBT020_24010).
  D-Glucose 1-phosphate <=> CDP-glucose. CTP + D-Glucose 1-phosphate <=> Diphosphate + CDP-glucose (R00956, EC 2.7.7.33). Catalysed by glucose-1-phosphate cytidylyltransferase: YBT020_16595.
  D-Glucose 1-phosphate => dTDP-glucose. dTTP + D-Glucose 1-phosphate <=> Diphosphate + dTDP-glucose (R02328, EC 2.7.7.24). Catalysed by glucose-1-phosphate thymidylyltransferase: YBT020_06735.
  D-Fructose => D-Fructose 6-phosphate. ATP + D-Fructose <=> ADP + D-Fructose 6-phosphate (R00760, EC 2.7.1.4). Catalysed by fructokinase: YBT020_04050.
  D-Glucose => alpha-D-Glucose 6-phosphate. Protein N(pi)-phospho-L-histidine + D-Glucose <=> Protein histidine + alpha-D-Glucose 6-phosphate (R02738, EC 2.7.1.199). Catalysed by sugar PTS system EIIA component: YBT020_26525; glucose PTS system EIICBA or EIICB component: YBT020_19940.

Compounds on the reference map, across all species:
UDP-glucose; D-Glucose; UDP-N-acetyl-alpha-D-glucosamine; UDP-alpha-D-galactose; D-Fructose 6-phosphate; D-Fructose; GDP-mannose; D-Glucose 1-phosphate; N-Acetyl-D-glucosamine; D-Mannose; UDP-glucuronate; D-Xylose; UDP-D-xylose; D-Glucuronate; UDP-N-acetyl-D-galactosamine; D-Arabinose; L-Arabinose; alpha-D-Glucose; D-Mannose 6-phosphate; GDP-L-fucose; D-Glucosamine; D-Galacturonate; D-Glucosamine 6-phosphate; N-Acetyl-D-glucosamine 6-phosphate; GDP-glucose; alpha-D-Galactose 1-phosphate; Chitin; ADP-glucose; CDP-glucose; UDP-D-galacturonate; D-Mannose 1-phosphate; N-Acetyl-D-mannosamine; alpha-D-Glucose 6-phosphate; Pectin; Chitosan; dTDP-glucose; UDP-L-arabinose; GDP-D-mannuronate; alpha-D-Galactose; L-Fucose; UDP-N-acetylmuramate; N-Acetyl-D-galactosamine; UDP-N-acetyl-D-mannosamine; UDP-apiose; Chitobiose; D-Galactosamine; GDP-L-galactose; 1,4-beta-D-Xylan; Arabinan; N-Acetylmuramate; L-Fucose 1-phosphate; UDP-alpha-D-galactofuranose; alpha-D-Xylose 1-phosphate; beta-L-Arabinose 1-phosphate; 1-Phospho-alpha-D-galacturonate; N-Acetyl-D-mannosamine 6-phosphate; N-Acetyl-alpha-D-glucosamine 1-phosphate; UDP-N-acetyl-3-(1-carboxyvinyl)-D-glucosamine; D-Glucuronate 1-phosphate; D-Glucosaminide; alpha-D-Glucosamine 1-phosphate; N-Acetyl-D-galactosamine 6-phosphate; D-Galactosamine 6-phosphate; UDP-6-sulfoquinovose; GDP-L-gulose; alpha-D-Arabinopyranose 1-phosphate; N-Acetylmuramic acid 6-phosphate; GDP-D-arabinopyranose; N-Acetyl-alpha-D-galactosamine 1-phosphate; UDP-L-arabinofuranose; 1,6-Anhydro-N-acetyl-beta-muramate; N-Acetylmuramic acid alpha-1-phosphate; alpha-D-Galactosamine 1-phosphate

This pathway is Amino sugar and nucleotide sugar metabolism - Bacillus thuringiensis serovar finitimus YBT-020.
KEGG pathway btf00520
Class: Metabolism > Glycan biosynthesis and metabolism

Modules complete in this genome:
  UDP-Glc biosynthesis, Glc => UDP-Glc (M00549)
  UDP-GlcNAc biosynthesis, prokaryotes, Fru-6P => UDP-GlcNAc (M00909)
  UDP-MurNAc biosynthesis, Fru-6P => UDP-MurNAc (M00995)

Related pathways:
  Glycolysis / Gluconeogenesis; Pentose and glucuronate interconversions; Fructose and mannose metabolism; Galactose metabolism; Ascorbate and aldarate metabolism; Starch and sucrose metabolism; Streptomycin biosynthesis; Polyketide sugar unit biosynthesis; Acarbose and validamycin biosynthesis; Biosynthesis of various nucleotide sugars; Peptidoglycan biosynthesis
